1383068.3 (emmamglass/PATHGENN): Glycerolipid metabolism
Organism: Campylobacter jejuni subsp. jejuni 00-2544
3 reactions and 5 genes.
The model file names no subsystems; reactions are grouped by the subsystem or pathway that their identifiers have in BiGG, VMH, KEGG or MetaCyc, so a group may be only a fragment of its pathway.
Gene identifiers with a prefix, such as pom:MED152_04280, appear to be sequence matches in KEGG and can belong to other species.

reaction | equation | compartment | EC | gene rule | PMID
rxn06850_c: Phosphatidylglycerol:Membrane-Derived-Oligosaccharide-D-Glucose Glycerophosphotransferase | Phosphatidylglycerol + Diglucosyl-diacylglycerol ⇌ Glycerophosphoglycoglycerolipid + 1,2-Diacyl-sn-glycerol | cytosol | 2.7.8.20 | pom:MED152_04280 or rxy:Rxyl_0854 | -
rxn06139_c: ATP:1,2-diacylglycerol 3-phosphotransferase | 1,2-Diacyl-sn-glycerol + ATP ⇌ 1,2-diacyl-sn-glycerol 3-phosphate + ADP + H+ | cytosol | 2.7.1.107 | apr:Apre_0330 or cjej:N564_00242 | -
rxn06219_c: UDPglucose:1,2-diacylglycerol 3-D-glucosyltransferase | UDP-glucose + 1,2-Diacyl-sn-glycerol ⇌ Glcbeta1->3acyl2Gro + UDP | cytosol | 2.4.1.157, 2.4.1.336 | mpz:Marpi_0366 | -